SRR9275564.asm1 (Gibbons-Lab/2021_microbiome_course_data): Alanine and Aspartate Metabolism
Organism: an organism or community that the file does not name
9 reactions and 12 genes.
The model file names no subsystems; reactions are grouped by the subsystem or pathway that their identifiers have in BiGG, VMH, KEGG or MetaCyc, so a group may be only a fragment of its pathway.

- L-Alanine <-> D-Alanine in the cytosol. Alanine racemase (EC 5.1.1.1), encoded by k141_115_29 or k141_225_16. Rhea 20249, 20250; KEGG R00401; MetaNetX MNXR95693.
- 2-Oxoglutarate + L-Alanine <-> L-Glutamate + Pyruvate in the cytosol. L-alanine transaminase (EC 2.6.1.2), encoded by k141_236_19 or k141_30_12. Rhea 19453, 19454; KEGG R00258; MetaNetX MNXR95698.
- 2-Oxoglutarate + L-Aspartate <-> L-Glutamate + Oxaloacetate in the cytosol. Aspartate transaminase (EC 2.6.1.1), encoded by k141_115_89 or k141_203_108 or k141_236_19 or k141_30_12. Rhea 21824, 21825; KEGG R00355; MetaNetX MNXR96079.
- L-Alanine + Oxaloacetate <-> L-Aspartate + Pyruvate in the cytosol. E L-alanine-alpha-keto acid aminotransferase (EC 2.6.1.12), encoded by k141_298_65. KEGG R00400; MetaNetX MNXR96100.
- L-Aspartate + ATP + L-Glutamine + H2O -> AMP + L-Asparagine + L-Glutamate + H+ + Diphosphate in the cytosol. Asparagine synthase (glutamine-hydrolysing) (EC 6.3.5.4), encoded by k141_301_98 or k141_329_29. Rhea 12228, 12229; KEGG R00578; MetaNetX MNXR96059.
- L-Asparagine + H2O -> L-Aspartate + Ammonium in the cytosol. L-asparaginase (EC 3.5.1.1, 3.5.1.38, 3.5.5.4), encoded by k141_301_55 or k141_329_29. Rhea 21016, 21017; KEGG R00485; MetaNetX MNXR96056.
- L-Aspartate + ATP + Ammonium -> AMP + L-Asparagine + H+ + Diphosphate in the cytosol. Asparagine synthetase (EC 6.3.1.1, 6.3.5.4), encoded by k141_197_41 or k141_301_98. Rhea 11372, 11373; KEGG R00483; MetaNetX MNXR96060.
- L-Aspartate + H2O + O2 -> Hydrogen peroxide + Ammonium + Oxaloacetate in the cytosol. L-aspartate oxidase (EC 1.4.3.16, 1.4.3.2), encoded by k141_262_41. Rhea 19025, 19026; KEGG R00357; MetaNetX MNXR96088.
- L-Asparagine + H2O -> L-Aspartate + Ammonium in the periplasm. L-asparaginase (EC 3.5.1.1, 3.5.1.38, 3.5.5.4), encoded by k141_301_55. Rhea 21016, 21017; KEGG R00485; MetaNetX MNXR96056.

Genes: k141_115_29, k141_225_16, k141_236_19, k141_30_12, k141_301_55, k141_329_29, k141_301_98, k141_197_41, k141_262_41, k141_115_89, k141_203_108, k141_298_65